Patatin-like phospholipase domain-containing protein 3 (gene PNPLA3, UniProt Q9NST1, HMDBP00232, locus 22q13.31); also called Acylglycerol O-acyltransferase, Adiponutrin, Calcium-independent phospholipase A2-epsilon, iPLA2-epsilon (part 11 of 28)

Organism: Homo sapiens

Associated metabolites:
TG(24:0/20:3n6/22:2(13Z,16Z)); TG(24:0/20:3n6/22:4(7Z,10Z,13Z,16Z)); TG(24:0/20:3n6/22:5(4Z,7Z,10Z,13Z,16Z)); TG(24:0/20:3n6/18:3(9Z,12Z,15Z)); TG(24:0/20:3n6/18:4(6Z,9Z,12Z,15Z)); TG(24:0/20:3n6/20:4(8Z,11Z,14Z,17Z)); TG(24:0/20:3n6/20:5(5Z,8Z,11Z,14Z,17Z)); TG(24:0/20:3n6/22:5(7Z,10Z,13Z,16Z,19Z)); TG(24:0/20:3n6/22:6(4Z,7Z,10Z,13Z,16Z,19Z)); TG(24:0/20:3n6/O-18:0); TG(24:0/20:4(5Z,8Z,11Z,14Z)/24:0); TG(24:0/20:4(5Z,8Z,11Z,14Z)/14:1(9Z)); TG(24:0/20:4(5Z,8Z,11Z,14Z)/16:1(9Z)); TG(24:0/20:4(5Z,8Z,11Z,14Z)/18:1(11Z)); TG(24:0/20:4(5Z,8Z,11Z,14Z)/18:1(9Z)); TG(24:0/20:4(5Z,8Z,11Z,14Z)/20:1(11Z)); TG(24:0/20:4(5Z,8Z,11Z,14Z)/20:3(5Z,8Z,11Z)); TG(24:0/20:4(5Z,8Z,11Z,14Z)/22:1(13Z)); TG(24:0/20:4(5Z,8Z,11Z,14Z)/24:1(15Z)); TG(24:0/20:4(5Z,8Z,11Z,14Z)/18:2(9Z,12Z)); TG(24:0/20:4(5Z,8Z,11Z,14Z)/18:3(6Z,9Z,12Z)); TG(24:0/20:4(5Z,8Z,11Z,14Z)/20:2n6); TG(24:0/20:4(5Z,8Z,11Z,14Z)/20:3n6); TG(24:0/20:4(5Z,8Z,11Z,14Z)/20:4(5Z,8Z,11Z,14Z)); TG(24:0/20:4(5Z,8Z,11Z,14Z)/22:2(13Z,16Z)); TG(24:0/20:4(5Z,8Z,11Z,14Z)/22:4(7Z,10Z,13Z,16Z)); TG(24:0/20:4(5Z,8Z,11Z,14Z)/22:5(4Z,7Z,10Z,13Z,16Z)); TG(24:0/20:4(5Z,8Z,11Z,14Z)/18:3(9Z,12Z,15Z)); TG(24:0/20:4(5Z,8Z,11Z,14Z)/18:4(6Z,9Z,12Z,15Z)); TG(24:0/20:4(5Z,8Z,11Z,14Z)/20:4(8Z,11Z,14Z,17Z)); TG(24:0/20:4(5Z,8Z,11Z,14Z)/20:5(5Z,8Z,11Z,14Z,17Z)); TG(24:0/20:4(5Z,8Z,11Z,14Z)/22:5(7Z,10Z,13Z,16Z,19Z)); TG(24:0/20:4(5Z,8Z,11Z,14Z)/22:6(4Z,7Z,10Z,13Z,16Z,19Z)); TG(24:0/20:4(5Z,8Z,11Z,14Z)/O-18:0); TG(24:0/22:2(13Z,16Z)/24:0); TG(24:0/22:2(13Z,16Z)/14:1(9Z)); TG(24:0/22:2(13Z,16Z)/16:1(9Z)); TG(24:0/22:2(13Z,16Z)/18:1(11Z)); TG(24:0/22:2(13Z,16Z)/18:1(9Z)); TG(24:0/22:2(13Z,16Z)/20:1(11Z)); TG(24:0/22:2(13Z,16Z)/20:3(5Z,8Z,11Z)); TG(24:0/22:2(13Z,16Z)/22:1(13Z)); TG(24:0/22:2(13Z,16Z)/24:1(15Z)); TG(24:0/22:2(13Z,16Z)/18:2(9Z,12Z)); TG(24:0/22:2(13Z,16Z)/18:3(6Z,9Z,12Z)); TG(24:0/22:2(13Z,16Z)/20:2n6); TG(24:0/22:2(13Z,16Z)/20:3n6); TG(24:0/22:2(13Z,16Z)/20:4(5Z,8Z,11Z,14Z)); TG(24:0/22:2(13Z,16Z)/22:2(13Z,16Z)); TG(24:0/22:2(13Z,16Z)/22:4(7Z,10Z,13Z,16Z)); TG(24:0/22:2(13Z,16Z)/22:5(4Z,7Z,10Z,13Z,16Z)); TG(24:0/22:2(13Z,16Z)/18:3(9Z,12Z,15Z)); TG(24:0/22:2(13Z,16Z)/18:4(6Z,9Z,12Z,15Z)); TG(24:0/22:2(13Z,16Z)/20:4(8Z,11Z,14Z,17Z)); TG(24:0/22:2(13Z,16Z)/20:5(5Z,8Z,11Z,14Z,17Z)); TG(24:0/22:2(13Z,16Z)/22:5(7Z,10Z,13Z,16Z,19Z)); TG(24:0/22:2(13Z,16Z)/22:6(4Z,7Z,10Z,13Z,16Z,19Z)); TG(24:0/22:2(13Z,16Z)/O-18:0); TG(24:0/22:4(7Z,10Z,13Z,16Z)/24:0); TG(24:0/22:4(7Z,10Z,13Z,16Z)/14:1(9Z)); TG(24:0/22:4(7Z,10Z,13Z,16Z)/16:1(9Z)); TG(24:0/22:4(7Z,10Z,13Z,16Z)/18:1(11Z)); TG(24:0/22:4(7Z,10Z,13Z,16Z)/18:1(9Z)); TG(24:0/22:4(7Z,10Z,13Z,16Z)/20:1(11Z)); TG(24:0/22:4(7Z,10Z,13Z,16Z)/20:3(5Z,8Z,11Z)); TG(24:0/22:4(7Z,10Z,13Z,16Z)/22:1(13Z)); TG(24:0/22:4(7Z,10Z,13Z,16Z)/24:1(15Z)); TG(24:0/22:4(7Z,10Z,13Z,16Z)/18:2(9Z,12Z)); TG(24:0/22:4(7Z,10Z,13Z,16Z)/18:3(6Z,9Z,12Z)); TG(24:0/22:4(7Z,10Z,13Z,16Z)/20:2n6); TG(24:0/22:4(7Z,10Z,13Z,16Z)/20:3n6); TG(24:0/22:4(7Z,10Z,13Z,16Z)/20:4(5Z,8Z,11Z,14Z)); TG(24:0/22:4(7Z,10Z,13Z,16Z)/22:2(13Z,16Z)); TG(24:0/22:4(7Z,10Z,13Z,16Z)/22:4(7Z,10Z,13Z,16Z)); TG(24:0/22:4(7Z,10Z,13Z,16Z)/22:5(4Z,7Z,10Z,13Z,16Z)); TG(24:0/22:4(7Z,10Z,13Z,16Z)/18:3(9Z,12Z,15Z)); TG(24:0/22:4(7Z,10Z,13Z,16Z)/18:4(6Z,9Z,12Z,15Z)); TG(24:0/22:4(7Z,10Z,13Z,16Z)/20:4(8Z,11Z,14Z,17Z)); TG(24:0/22:4(7Z,10Z,13Z,16Z)/20:5(5Z,8Z,11Z,14Z,17Z)); TG(24:0/22:4(7Z,10Z,13Z,16Z)/22:5(7Z,10Z,13Z,16Z,19Z)); TG(24:0/22:4(7Z,10Z,13Z,16Z)/22:6(4Z,7Z,10Z,13Z,16Z,19Z)); TG(24:0/22:4(7Z,10Z,13Z,16Z)/O-18:0); TG(24:0/22:5(4Z,7Z,10Z,13Z,16Z)/24:0); TG(24:0/22:5(4Z,7Z,10Z,13Z,16Z)/14:1(9Z)); TG(24:0/22:5(4Z,7Z,10Z,13Z,16Z)/16:1(9Z)); TG(24:0/22:5(4Z,7Z,10Z,13Z,16Z)/18:1(11Z)); TG(24:0/22:5(4Z,7Z,10Z,13Z,16Z)/18:1(9Z)); TG(24:0/22:5(4Z,7Z,10Z,13Z,16Z)/20:1(11Z)); TG(24:0/22:5(4Z,7Z,10Z,13Z,16Z)/20:3(5Z,8Z,11Z)); TG(24:0/22:5(4Z,7Z,10Z,13Z,16Z)/22:1(13Z)); TG(24:0/22:5(4Z,7Z,10Z,13Z,16Z)/24:1(15Z)); TG(24:0/22:5(4Z,7Z,10Z,13Z,16Z)/18:2(9Z,12Z)); TG(24:0/22:5(4Z,7Z,10Z,13Z,16Z)/18:3(6Z,9Z,12Z)); TG(24:0/22:5(4Z,7Z,10Z,13Z,16Z)/20:2n6); TG(24:0/22:5(4Z,7Z,10Z,13Z,16Z)/20:3n6); TG(24:0/22:5(4Z,7Z,10Z,13Z,16Z)/20:4(5Z,8Z,11Z,14Z)); TG(24:0/22:5(4Z,7Z,10Z,13Z,16Z)/22:2(13Z,16Z)); TG(24:0/22:5(4Z,7Z,10Z,13Z,16Z)/22:4(7Z,10Z,13Z,16Z)); TG(24:0/22:5(4Z,7Z,10Z,13Z,16Z)/22:5(4Z,7Z,10Z,13Z,16Z)); TG(24:0/22:5(4Z,7Z,10Z,13Z,16Z)/18:3(9Z,12Z,15Z)); TG(24:0/22:5(4Z,7Z,10Z,13Z,16Z)/18:4(6Z,9Z,12Z,15Z)); TG(24:0/22:5(4Z,7Z,10Z,13Z,16Z)/20:4(8Z,11Z,14Z,17Z)); TG(24:0/22:5(4Z,7Z,10Z,13Z,16Z)/20:5(5Z,8Z,11Z,14Z,17Z)); TG(24:0/22:5(4Z,7Z,10Z,13Z,16Z)/22:5(7Z,10Z,13Z,16Z,19Z)); TG(24:0/22:5(4Z,7Z,10Z,13Z,16Z)/22:6(4Z,7Z,10Z,13Z,16Z,19Z)); TG(24:0/22:5(4Z,7Z,10Z,13Z,16Z)/O-18:0); TG(24:0/18:3(9Z,12Z,15Z)/24:0); TG(24:0/18:3(9Z,12Z,15Z)/14:1(9Z)); TG(24:0/18:3(9Z,12Z,15Z)/16:1(9Z)); TG(24:0/18:3(9Z,12Z,15Z)/18:1(11Z)); TG(24:0/18:3(9Z,12Z,15Z)/18:1(9Z)); TG(24:0/18:3(9Z,12Z,15Z)/20:1(11Z)); TG(24:0/18:3(9Z,12Z,15Z)/20:3(5Z,8Z,11Z)); TG(24:0/18:3(9Z,12Z,15Z)/22:1(13Z)); TG(24:0/18:3(9Z,12Z,15Z)/24:1(15Z)); TG(24:0/18:3(9Z,12Z,15Z)/18:2(9Z,12Z)); TG(24:0/18:3(9Z,12Z,15Z)/18:3(6Z,9Z,12Z)); TG(24:0/18:3(9Z,12Z,15Z)/20:2n6); TG(24:0/18:3(9Z,12Z,15Z)/20:3n6); TG(24:0/18:3(9Z,12Z,15Z)/20:4(5Z,8Z,11Z,14Z)); TG(24:0/18:3(9Z,12Z,15Z)/22:2(13Z,16Z)); TG(24:0/18:3(9Z,12Z,15Z)/22:4(7Z,10Z,13Z,16Z)); TG(24:0/18:3(9Z,12Z,15Z)/22:5(4Z,7Z,10Z,13Z,16Z)); TG(24:0/18:3(9Z,12Z,15Z)/18:3(9Z,12Z,15Z)); TG(24:0/18:3(9Z,12Z,15Z)/18:4(6Z,9Z,12Z,15Z)); TG(24:0/18:3(9Z,12Z,15Z)/20:4(8Z,11Z,14Z,17Z)); TG(24:0/18:3(9Z,12Z,15Z)/20:5(5Z,8Z,11Z,14Z,17Z)); TG(24:0/18:3(9Z,12Z,15Z)/22:5(7Z,10Z,13Z,16Z,19Z)); TG(24:0/18:3(9Z,12Z,15Z)/22:6(4Z,7Z,10Z,13Z,16Z,19Z)); TG(24:0/18:3(9Z,12Z,15Z)/O-18:0); TG(24:0/18:4(6Z,9Z,12Z,15Z)/24:0); TG(24:0/18:4(6Z,9Z,12Z,15Z)/14:1(9Z)); TG(24:0/18:4(6Z,9Z,12Z,15Z)/16:1(9Z)); TG(24:0/18:4(6Z,9Z,12Z,15Z)/18:1(11Z)); TG(24:0/18:4(6Z,9Z,12Z,15Z)/18:1(9Z)); TG(24:0/18:4(6Z,9Z,12Z,15Z)/20:1(11Z)); TG(24:0/18:4(6Z,9Z,12Z,15Z)/20:3(5Z,8Z,11Z)); TG(24:0/18:4(6Z,9Z,12Z,15Z)/22:1(13Z)); TG(24:0/18:4(6Z,9Z,12Z,15Z)/24:1(15Z)); TG(24:0/18:4(6Z,9Z,12Z,15Z)/18:2(9Z,12Z)); TG(24:0/18:4(6Z,9Z,12Z,15Z)/18:3(6Z,9Z,12Z)); TG(24:0/18:4(6Z,9Z,12Z,15Z)/20:2n6); TG(24:0/18:4(6Z,9Z,12Z,15Z)/20:3n6); TG(24:0/18:4(6Z,9Z,12Z,15Z)/20:4(5Z,8Z,11Z,14Z)); TG(24:0/18:4(6Z,9Z,12Z,15Z)/22:2(13Z,16Z)); TG(24:0/18:4(6Z,9Z,12Z,15Z)/22:4(7Z,10Z,13Z,16Z)); TG(24:0/18:4(6Z,9Z,12Z,15Z)/22:5(4Z,7Z,10Z,13Z,16Z)); TG(24:0/18:4(6Z,9Z,12Z,15Z)/18:3(9Z,12Z,15Z)); TG(24:0/18:4(6Z,9Z,12Z,15Z)/18:4(6Z,9Z,12Z,15Z)); TG(24:0/18:4(6Z,9Z,12Z,15Z)/20:4(8Z,11Z,14Z,17Z)); TG(24:0/18:4(6Z,9Z,12Z,15Z)/20:5(5Z,8Z,11Z,14Z,17Z)); TG(24:0/18:4(6Z,9Z,12Z,15Z)/22:5(7Z,10Z,13Z,16Z,19Z)); TG(24:0/18:4(6Z,9Z,12Z,15Z)/22:6(4Z,7Z,10Z,13Z,16Z,19Z)); TG(24:0/18:4(6Z,9Z,12Z,15Z)/O-18:0); TG(24:0/20:4(8Z,11Z,14Z,17Z)/24:0); TG(24:0/20:4(8Z,11Z,14Z,17Z)/14:1(9Z)); TG(24:0/20:4(8Z,11Z,14Z,17Z)/16:1(9Z)); TG(24:0/20:4(8Z,11Z,14Z,17Z)/18:1(11Z)); TG(24:0/20:4(8Z,11Z,14Z,17Z)/18:1(9Z)); TG(24:0/20:4(8Z,11Z,14Z,17Z)/20:1(11Z)); TG(24:0/20:4(8Z,11Z,14Z,17Z)/20:3(5Z,8Z,11Z)); TG(24:0/20:4(8Z,11Z,14Z,17Z)/22:1(13Z)); TG(24:0/20:4(8Z,11Z,14Z,17Z)/24:1(15Z)); TG(24:0/20:4(8Z,11Z,14Z,17Z)/18:2(9Z,12Z)); TG(24:0/20:4(8Z,11Z,14Z,17Z)/18:3(6Z,9Z,12Z)); TG(24:0/20:4(8Z,11Z,14Z,17Z)/20:2n6); TG(24:0/20:4(8Z,11Z,14Z,17Z)/20:3n6); TG(24:0/20:4(8Z,11Z,14Z,17Z)/20:4(5Z,8Z,11Z,14Z)); TG(24:0/20:4(8Z,11Z,14Z,17Z)/22:2(13Z,16Z)); TG(24:0/20:4(8Z,11Z,14Z,17Z)/22:4(7Z,10Z,13Z,16Z)); TG(24:0/20:4(8Z,11Z,14Z,17Z)/22:5(4Z,7Z,10Z,13Z,16Z)); TG(24:0/20:4(8Z,11Z,14Z,17Z)/18:3(9Z,12Z,15Z)); TG(24:0/20:4(8Z,11Z,14Z,17Z)/18:4(6Z,9Z,12Z,15Z)); TG(24:0/20:4(8Z,11Z,14Z,17Z)/20:4(8Z,11Z,14Z,17Z)); TG(24:0/20:4(8Z,11Z,14Z,17Z)/20:5(5Z,8Z,11Z,14Z,17Z)); TG(24:0/20:4(8Z,11Z,14Z,17Z)/22:5(7Z,10Z,13Z,16Z,19Z)); TG(24:0/20:4(8Z,11Z,14Z,17Z)/22:6(4Z,7Z,10Z,13Z,16Z,19Z)); TG(24:0/20:4(8Z,11Z,14Z,17Z)/O-18:0); TG(24:0/20:5(5Z,8Z,11Z,14Z,17Z)/24:0); TG(24:0/20:5(5Z,8Z,11Z,14Z,17Z)/14:1(9Z)); TG(24:0/20:5(5Z,8Z,11Z,14Z,17Z)/16:1(9Z)); TG(24:0/20:5(5Z,8Z,11Z,14Z,17Z)/18:1(11Z)); TG(24:0/20:5(5Z,8Z,11Z,14Z,17Z)/18:1(9Z)); TG(24:0/20:5(5Z,8Z,11Z,14Z,17Z)/20:1(11Z)); TG(24:0/20:5(5Z,8Z,11Z,14Z,17Z)/20:3(5Z,8Z,11Z)); TG(24:0/20:5(5Z,8Z,11Z,14Z,17Z)/22:1(13Z)); TG(24:0/20:5(5Z,8Z,11Z,14Z,17Z)/24:1(15Z)); TG(24:0/20:5(5Z,8Z,11Z,14Z,17Z)/18:2(9Z,12Z)); TG(24:0/20:5(5Z,8Z,11Z,14Z,17Z)/18:3(6Z,9Z,12Z)); TG(24:0/20:5(5Z,8Z,11Z,14Z,17Z)/20:2n6); TG(24:0/20:5(5Z,8Z,11Z,14Z,17Z)/20:3n6); TG(24:0/20:5(5Z,8Z,11Z,14Z,17Z)/20:4(5Z,8Z,11Z,14Z)); TG(24:0/20:5(5Z,8Z,11Z,14Z,17Z)/22:2(13Z,16Z)); TG(24:0/20:5(5Z,8Z,11Z,14Z,17Z)/22:4(7Z,10Z,13Z,16Z)); TG(24:0/20:5(5Z,8Z,11Z,14Z,17Z)/22:5(4Z,7Z,10Z,13Z,16Z)); TG(24:0/20:5(5Z,8Z,11Z,14Z,17Z)/18:3(9Z,12Z,15Z)); TG(24:0/20:5(5Z,8Z,11Z,14Z,17Z)/18:4(6Z,9Z,12Z,15Z)); TG(24:0/20:5(5Z,8Z,11Z,14Z,17Z)/20:4(8Z,11Z,14Z,17Z)); TG(24:0/20:5(5Z,8Z,11Z,14Z,17Z)/20:5(5Z,8Z,11Z,14Z,17Z)); TG(24:0/20:5(5Z,8Z,11Z,14Z,17Z)/22:5(7Z,10Z,13Z,16Z,19Z)); TG(24:0/20:5(5Z,8Z,11Z,14Z,17Z)/22:6(4Z,7Z,10Z,13Z,16Z,19Z)); TG(24:0/20:5(5Z,8Z,11Z,14Z,17Z)/O-18:0); TG(24:0/22:5(7Z,10Z,13Z,16Z,19Z)/24:0); TG(24:0/22:5(7Z,10Z,13Z,16Z,19Z)/14:1(9Z)); TG(24:0/22:5(7Z,10Z,13Z,16Z,19Z)/16:1(9Z)); TG(24:0/22:5(7Z,10Z,13Z,16Z,19Z)/18:1(11Z)); TG(24:0/22:5(7Z,10Z,13Z,16Z,19Z)/18:1(9Z)); TG(24:0/22:5(7Z,10Z,13Z,16Z,19Z)/20:1(11Z)); TG(24:0/22:5(7Z,10Z,13Z,16Z,19Z)/20:3(5Z,8Z,11Z)); TG(24:0/22:5(7Z,10Z,13Z,16Z,19Z)/22:1(13Z)); TG(24:0/22:5(7Z,10Z,13Z,16Z,19Z)/24:1(15Z)); TG(24:0/22:5(7Z,10Z,13Z,16Z,19Z)/18:2(9Z,12Z)); TG(24:0/22:5(7Z,10Z,13Z,16Z,19Z)/18:3(6Z,9Z,12Z)); TG(24:0/22:5(7Z,10Z,13Z,16Z,19Z)/20:2n6); TG(24:0/22:5(7Z,10Z,13Z,16Z,19Z)/20:3n6); TG(24:0/22:5(7Z,10Z,13Z,16Z,19Z)/20:4(5Z,8Z,11Z,14Z)); TG(24:0/22:5(7Z,10Z,13Z,16Z,19Z)/22:2(13Z,16Z)); TG(24:0/22:5(7Z,10Z,13Z,16Z,19Z)/22:4(7Z,10Z,13Z,16Z)); TG(24:0/22:5(7Z,10Z,13Z,16Z,19Z)/22:5(4Z,7Z,10Z,13Z,16Z)); TG(24:0/22:5(7Z,10Z,13Z,16Z,19Z)/18:3(9Z,12Z,15Z)); TG(24:0/22:5(7Z,10Z,13Z,16Z,19Z)/18:4(6Z,9Z,12Z,15Z)); TG(24:0/22:5(7Z,10Z,13Z,16Z,19Z)/20:4(8Z,11Z,14Z,17Z)); TG(24:0/22:5(7Z,10Z,13Z,16Z,19Z)/20:5(5Z,8Z,11Z,14Z,17Z)); TG(24:0/22:5(7Z,10Z,13Z,16Z,19Z)/22:5(7Z,10Z,13Z,16Z,19Z)); TG(24:0/22:5(7Z,10Z,13Z,16Z,19Z)/22:6(4Z,7Z,10Z,13Z,16Z,19Z)); TG(24:0/22:5(7Z,10Z,13Z,16Z,19Z)/O-18:0); TG(24:0/22:6(4Z,7Z,10Z,13Z,16Z,19Z)/24:0); TG(24:0/22:6(4Z,7Z,10Z,13Z,16Z,19Z)/14:1(9Z)); TG(24:0/22:6(4Z,7Z,10Z,13Z,16Z,19Z)/16:1(9Z)); TG(24:0/22:6(4Z,7Z,10Z,13Z,16Z,19Z)/18:1(11Z)); TG(24:0/22:6(4Z,7Z,10Z,13Z,16Z,19Z)/18:1(9Z)); TG(24:0/22:6(4Z,7Z,10Z,13Z,16Z,19Z)/20:1(11Z)); TG(24:0/22:6(4Z,7Z,10Z,13Z,16Z,19Z)/20:3(5Z,8Z,11Z)); TG(24:0/22:6(4Z,7Z,10Z,13Z,16Z,19Z)/22:1(13Z)); TG(24:0/22:6(4Z,7Z,10Z,13Z,16Z,19Z)/24:1(15Z)); TG(24:0/22:6(4Z,7Z,10Z,13Z,16Z,19Z)/18:2(9Z,12Z)); TG(24:0/22:6(4Z,7Z,10Z,13Z,16Z,19Z)/18:3(6Z,9Z,12Z)); TG(24:0/22:6(4Z,7Z,10Z,13Z,16Z,19Z)/20:2n6); TG(24:0/22:6(4Z,7Z,10Z,13Z,16Z,19Z)/20:3n6); TG(24:0/22:6(4Z,7Z,10Z,13Z,16Z,19Z)/20:4(5Z,8Z,11Z,14Z)); TG(24:0/22:6(4Z,7Z,10Z,13Z,16Z,19Z)/22:2(13Z,16Z)); TG(24:0/22:6(4Z,7Z,10Z,13Z,16Z,19Z)/22:4(7Z,10Z,13Z,16Z)); TG(24:0/22:6(4Z,7Z,10Z,13Z,16Z,19Z)/22:5(4Z,7Z,10Z,13Z,16Z)); TG(24:0/22:6(4Z,7Z,10Z,13Z,16Z,19Z)/18:3(9Z,12Z,15Z)); TG(24:0/22:6(4Z,7Z,10Z,13Z,16Z,19Z)/18:4(6Z,9Z,12Z,15Z)); TG(24:0/22:6(4Z,7Z,10Z,13Z,16Z,19Z)/20:4(8Z,11Z,14Z,17Z)); TG(24:0/22:6(4Z,7Z,10Z,13Z,16Z,19Z)/20:5(5Z,8Z,11Z,14Z,17Z)); TG(24:0/22:6(4Z,7Z,10Z,13Z,16Z,19Z)/22:5(7Z,10Z,13Z,16Z,19Z)); TG(24:0/22:6(4Z,7Z,10Z,13Z,16Z,19Z)/22:6(4Z,7Z,10Z,13Z,16Z,19Z)); TG(24:0/22:6(4Z,7Z,10Z,13Z,16Z,19Z)/O-18:0); TG(24:0/O-18:0/24:0); TG(24:0/O-18:0/14:1(9Z)); TG(24:0/O-18:0/16:1(9Z)); TG(24:0/O-18:0/18:1(11Z)); TG(24:0/O-18:0/18:1(9Z)); TG(24:0/O-18:0/20:1(11Z)); TG(24:0/O-18:0/20:3(5Z,8Z,11Z)); TG(24:0/O-18:0/22:1(13Z)); TG(24:0/O-18:0/24:1(15Z)); TG(24:0/O-18:0/18:2(9Z,12Z)); TG(24:0/O-18:0/18:3(6Z,9Z,12Z)); TG(24:0/O-18:0/20:2n6); TG(24:0/O-18:0/20:3n6); TG(24:0/O-18:0/20:4(5Z,8Z,11Z,14Z)); TG(24:0/O-18:0/22:2(13Z,16Z)); TG(24:0/O-18:0/22:4(7Z,10Z,13Z,16Z)); TG(24:0/O-18:0/22:5(4Z,7Z,10Z,13Z,16Z)); TG(24:0/O-18:0/18:3(9Z,12Z,15Z)); TG(24:0/O-18:0/18:4(6Z,9Z,12Z,15Z)); TG(24:0/O-18:0/20:4(8Z,11Z,14Z,17Z)); TG(24:0/O-18:0/20:5(5Z,8Z,11Z,14Z,17Z)); TG(24:0/O-18:0/22:5(7Z,10Z,13Z,16Z,19Z)); TG(24:0/O-18:0/22:6(4Z,7Z,10Z,13Z,16Z,19Z)); TG(14:1(9Z)/14:0/14:1(9Z)); TG(14:1(9Z)/14:0/16:1(9Z)); TG(14:1(9Z)/14:0/18:1(11Z)); TG(14:1(9Z)/14:0/18:1(9Z)); TG(14:1(9Z)/14:0/20:1(11Z)); TG(14:1(9Z)/14:0/20:3(5Z,8Z,11Z)); TG(14:1(9Z)/14:0/22:1(13Z)); TG(14:1(9Z)/14:0/24:1(15Z)); TG(14:1(9Z)/14:0/18:2(9Z,12Z)); TG(14:1(9Z)/14:0/18:3(6Z,9Z,12Z)); TG(14:1(9Z)/14:0/20:2n6); TG(14:1(9Z)/14:0/20:3n6); TG(14:1(9Z)/14:0/20:4(5Z,8Z,11Z,14Z)); TG(14:1(9Z)/14:0/22:2(13Z,16Z)); TG(14:1(9Z)/14:0/22:4(7Z,10Z,13Z,16Z)); TG(14:1(9Z)/14:0/22:5(4Z,7Z,10Z,13Z,16Z)); TG(14:1(9Z)/14:0/18:3(9Z,12Z,15Z)); TG(14:1(9Z)/14:0/18:4(6Z,9Z,12Z,15Z)); TG(14:1(9Z)/14:0/20:4(8Z,11Z,14Z,17Z)); TG(14:1(9Z)/14:0/20:5(5Z,8Z,11Z,14Z,17Z)); TG(14:1(9Z)/14:0/22:5(7Z,10Z,13Z,16Z,19Z)); TG(14:1(9Z)/14:0/22:6(4Z,7Z,10Z,13Z,16Z,19Z)); TG(14:1(9Z)/14:0/O-18:0); TG(14:1(9Z)/15:0/14:1(9Z)); TG(14:1(9Z)/15:0/16:1(9Z)); TG(14:1(9Z)/15:0/18:1(11Z)); TG(14:1(9Z)/15:0/18:1(9Z)); TG(14:1(9Z)/15:0/20:1(11Z)); TG(14:1(9Z)/15:0/20:3(5Z,8Z,11Z)); TG(14:1(9Z)/15:0/22:1(13Z)); TG(14:1(9Z)/15:0/24:1(15Z)); TG(14:1(9Z)/15:0/18:2(9Z,12Z)); TG(14:1(9Z)/15:0/18:3(6Z,9Z,12Z)); TG(14:1(9Z)/15:0/20:2n6); TG(14:1(9Z)/15:0/20:3n6); TG(14:1(9Z)/15:0/20:4(5Z,8Z,11Z,14Z)); TG(14:1(9Z)/15:0/22:2(13Z,16Z)); TG(14:1(9Z)/15:0/22:4(7Z,10Z,13Z,16Z)); TG(14:1(9Z)/15:0/22:5(4Z,7Z,10Z,13Z,16Z)); TG(14:1(9Z)/15:0/18:3(9Z,12Z,15Z)); TG(14:1(9Z)/15:0/18:4(6Z,9Z,12Z,15Z)); TG(14:1(9Z)/15:0/20:4(8Z,11Z,14Z,17Z)); TG(14:1(9Z)/15:0/20:5(5Z,8Z,11Z,14Z,17Z)); TG(14:1(9Z)/15:0/22:5(7Z,10Z,13Z,16Z,19Z)); TG(14:1(9Z)/15:0/22:6(4Z,7Z,10Z,13Z,16Z,19Z)); TG(14:1(9Z)/15:0/O-18:0); TG(14:1(9Z)/16:0/14:1(9Z)); TG(14:1(9Z)/16:0/16:1(9Z)); TG(14:1(9Z)/16:0/18:1(11Z)); TG(14:1(9Z)/16:0/18:1(9Z)); TG(14:1(9Z)/16:0/20:1(11Z)); TG(14:1(9Z)/16:0/20:3(5Z,8Z,11Z)); TG(14:1(9Z)/16:0/22:1(13Z)); TG(14:1(9Z)/16:0/24:1(15Z)); TG(14:1(9Z)/16:0/18:2(9Z,12Z)); TG(14:1(9Z)/16:0/18:3(6Z,9Z,12Z)); TG(14:1(9Z)/16:0/20:2n6); TG(14:1(9Z)/16:0/20:3n6); TG(14:1(9Z)/16:0/20:4(5Z,8Z,11Z,14Z)); TG(14:1(9Z)/16:0/22:2(13Z,16Z)); TG(14:1(9Z)/16:0/22:4(7Z,10Z,13Z,16Z)); TG(14:1(9Z)/16:0/22:5(4Z,7Z,10Z,13Z,16Z)); TG(14:1(9Z)/16:0/18:3(9Z,12Z,15Z)); TG(14:1(9Z)/16:0/18:4(6Z,9Z,12Z,15Z)); TG(14:1(9Z)/16:0/20:4(8Z,11Z,14Z,17Z)); TG(14:1(9Z)/16:0/20:5(5Z,8Z,11Z,14Z,17Z)); TG(14:1(9Z)/16:0/22:5(7Z,10Z,13Z,16Z,19Z)); TG(14:1(9Z)/16:0/22:6(4Z,7Z,10Z,13Z,16Z,19Z)); TG(14:1(9Z)/16:0/O-18:0); TG(14:1(9Z)/18:0/14:1(9Z)); TG(14:1(9Z)/18:0/16:1(9Z)); TG(14:1(9Z)/18:0/18:1(11Z)); TG(14:1(9Z)/18:0/18:1(9Z)); TG(14:1(9Z)/18:0/20:1(11Z)); TG(14:1(9Z)/18:0/20:3(5Z,8Z,11Z)); TG(14:1(9Z)/18:0/22:1(13Z)); TG(14:1(9Z)/18:0/24:1(15Z)); TG(14:1(9Z)/18:0/18:2(9Z,12Z)); TG(14:1(9Z)/18:0/18:3(6Z,9Z,12Z)); TG(14:1(9Z)/18:0/20:2n6); TG(14:1(9Z)/18:0/20:3n6); TG(14:1(9Z)/18:0/20:4(5Z,8Z,11Z,14Z)); TG(14:1(9Z)/18:0/22:2(13Z,16Z)); TG(14:1(9Z)/18:0/22:4(7Z,10Z,13Z,16Z)); TG(14:1(9Z)/18:0/22:5(4Z,7Z,10Z,13Z,16Z)); TG(14:1(9Z)/18:0/18:3(9Z,12Z,15Z)); TG(14:1(9Z)/18:0/18:4(6Z,9Z,12Z,15Z)); TG(14:1(9Z)/18:0/20:4(8Z,11Z,14Z,17Z)); TG(14:1(9Z)/18:0/20:5(5Z,8Z,11Z,14Z,17Z)); TG(14:1(9Z)/18:0/22:5(7Z,10Z,13Z,16Z,19Z)); TG(14:1(9Z)/18:0/22:6(4Z,7Z,10Z,13Z,16Z,19Z)); TG(14:1(9Z)/18:0/O-18:0); TG(14:1(9Z)/20:0/14:1(9Z)); TG(14:1(9Z)/20:0/16:1(9Z)); TG(14:1(9Z)/20:0/18:1(11Z)); TG(14:1(9Z)/20:0/18:1(9Z)); TG(14:1(9Z)/20:0/20:1(11Z)); TG(14:1(9Z)/20:0/20:3(5Z,8Z,11Z)); TG(14:1(9Z)/20:0/22:1(13Z)); TG(14:1(9Z)/20:0/24:1(15Z)); TG(14:1(9Z)/20:0/18:2(9Z,12Z)); TG(14:1(9Z)/20:0/18:3(6Z,9Z,12Z)); TG(14:1(9Z)/20:0/20:2n6); TG(14:1(9Z)/20:0/20:3n6); TG(14:1(9Z)/20:0/20:4(5Z,8Z,11Z,14Z)); TG(14:1(9Z)/20:0/22:2(13Z,16Z)); TG(14:1(9Z)/20:0/22:4(7Z,10Z,13Z,16Z)); TG(14:1(9Z)/20:0/22:5(4Z,7Z,10Z,13Z,16Z)); TG(14:1(9Z)/20:0/18:3(9Z,12Z,15Z)); TG(14:1(9Z)/20:0/18:4(6Z,9Z,12Z,15Z)); TG(14:1(9Z)/20:0/20:4(8Z,11Z,14Z,17Z)); TG(14:1(9Z)/20:0/20:5(5Z,8Z,11Z,14Z,17Z)); TG(14:1(9Z)/20:0/22:5(7Z,10Z,13Z,16Z,19Z)); TG(14:1(9Z)/20:0/22:6(4Z,7Z,10Z,13Z,16Z,19Z)); TG(14:1(9Z)/20:0/O-18:0); TG(14:1(9Z)/22:0/14:1(9Z)); TG(14:1(9Z)/22:0/16:1(9Z)); TG(14:1(9Z)/22:0/18:1(11Z)); TG(14:1(9Z)/22:0/18:1(9Z)); TG(14:1(9Z)/22:0/20:1(11Z)); TG(14:1(9Z)/22:0/20:3(5Z,8Z,11Z)); TG(14:1(9Z)/22:0/22:1(13Z)); TG(14:1(9Z)/22:0/24:1(15Z)); TG(14:1(9Z)/22:0/18:2(9Z,12Z)); TG(14:1(9Z)/22:0/18:3(6Z,9Z,12Z)); TG(14:1(9Z)/22:0/20:2n6); TG(14:1(9Z)/22:0/20:3n6); TG(14:1(9Z)/22:0/20:4(5Z,8Z,11Z,14Z)); TG(14:1(9Z)/22:0/22:2(13Z,16Z)); TG(14:1(9Z)/22:0/22:4(7Z,10Z,13Z,16Z)); TG(14:1(9Z)/22:0/22:5(4Z,7Z,10Z,13Z,16Z)); TG(14:1(9Z)/22:0/18:3(9Z,12Z,15Z)); TG(14:1(9Z)/22:0/18:4(6Z,9Z,12Z,15Z)); TG(14:1(9Z)/22:0/20:4(8Z,11Z,14Z,17Z)); TG(14:1(9Z)/22:0/20:5(5Z,8Z,11Z,14Z,17Z)); TG(14:1(9Z)/22:0/22:5(7Z,10Z,13Z,16Z,19Z)); TG(14:1(9Z)/22:0/22:6(4Z,7Z,10Z,13Z,16Z,19Z)); TG(14:1(9Z)/22:0/O-18:0); TG(14:1(9Z)/24:0/14:1(9Z)); TG(14:1(9Z)/24:0/16:1(9Z)); TG(14:1(9Z)/24:0/18:1(11Z)); TG(14:1(9Z)/24:0/18:1(9Z)); TG(14:1(9Z)/24:0/20:1(11Z)); TG(14:1(9Z)/24:0/20:3(5Z,8Z,11Z)); TG(14:1(9Z)/24:0/22:1(13Z)); TG(14:1(9Z)/24:0/24:1(15Z)); TG(14:1(9Z)/24:0/18:2(9Z,12Z)); TG(14:1(9Z)/24:0/18:3(6Z,9Z,12Z)); TG(14:1(9Z)/24:0/20:2n6); TG(14:1(9Z)/24:0/20:3n6); TG(14:1(9Z)/24:0/20:4(5Z,8Z,11Z,14Z)); TG(14:1(9Z)/24:0/22:2(13Z,16Z)); TG(14:1(9Z)/24:0/22:4(7Z,10Z,13Z,16Z)); TG(14:1(9Z)/24:0/22:5(4Z,7Z,10Z,13Z,16Z)); TG(14:1(9Z)/24:0/18:3(9Z,12Z,15Z)); TG(14:1(9Z)/24:0/18:4(6Z,9Z,12Z,15Z)); TG(14:1(9Z)/24:0/20:4(8Z,11Z,14Z,17Z)); TG(14:1(9Z)/24:0/20:5(5Z,8Z,11Z,14Z,17Z)); TG(14:1(9Z)/24:0/22:5(7Z,10Z,13Z,16Z,19Z)); TG(14:1(9Z)/24:0/22:6(4Z,7Z,10Z,13Z,16Z,19Z)); TG(14:1(9Z)/24:0/O-18:0); TG(14:1(9Z)/14:1(9Z)/14:1(9Z)); TG(14:1(9Z)/14:1(9Z)/16:1(9Z)); TG(14:1(9Z)/14:1(9Z)/18:1(11Z)); TG(14:1(9Z)/14:1(9Z)/18:1(9Z)); TG(14:1(9Z)/14:1(9Z)/20:1(11Z)); TG(14:1(9Z)/14:1(9Z)/20:3(5Z,8Z,11Z)); TG(14:1(9Z)/14:1(9Z)/22:1(13Z)); TG(14:1(9Z)/14:1(9Z)/24:1(15Z)); TG(14:1(9Z)/14:1(9Z)/18:2(9Z,12Z)); TG(14:1(9Z)/14:1(9Z)/18:3(6Z,9Z,12Z)); TG(14:1(9Z)/14:1(9Z)/20:2n6); TG(14:1(9Z)/14:1(9Z)/20:3n6); TG(14:1(9Z)/14:1(9Z)/20:4(5Z,8Z,11Z,14Z)); TG(14:1(9Z)/14:1(9Z)/22:2(13Z,16Z)); TG(14:1(9Z)/14:1(9Z)/22:4(7Z,10Z,13Z,16Z)); TG(14:1(9Z)/14:1(9Z)/22:5(4Z,7Z,10Z,13Z,16Z)); TG(14:1(9Z)/14:1(9Z)/18:3(9Z,12Z,15Z)); TG(14:1(9Z)/14:1(9Z)/18:4(6Z,9Z,12Z,15Z)); TG(14:1(9Z)/14:1(9Z)/20:4(8Z,11Z,14Z,17Z)); TG(14:1(9Z)/14:1(9Z)/20:5(5Z,8Z,11Z,14Z,17Z)); TG(14:1(9Z)/14:1(9Z)/22:5(7Z,10Z,13Z,16Z,19Z)); TG(14:1(9Z)/14:1(9Z)/22:6(4Z,7Z,10Z,13Z,16Z,19Z)); TG(14:1(9Z)/14:1(9Z)/O-18:0); TG(14:1(9Z)/16:1(9Z)/14:1(9Z)); TG(14:1(9Z)/16:1(9Z)/16:1(9Z)); TG(14:1(9Z)/16:1(9Z)/18:1(11Z)); TG(14:1(9Z)/16:1(9Z)/18:1(9Z)); TG(14:1(9Z)/16:1(9Z)/20:1(11Z)); TG(14:1(9Z)/16:1(9Z)/20:3(5Z,8Z,11Z)); TG(14:1(9Z)/16:1(9Z)/22:1(13Z)); TG(14:1(9Z)/16:1(9Z)/24:1(15Z)); TG(14:1(9Z)/16:1(9Z)/18:2(9Z,12Z)); TG(14:1(9Z)/16:1(9Z)/18:3(6Z,9Z,12Z)); TG(14:1(9Z)/16:1(9Z)/20:2n6); TG(14:1(9Z)/16:1(9Z)/20:3n6); TG(14:1(9Z)/16:1(9Z)/20:4(5Z,8Z,11Z,14Z)); TG(14:1(9Z)/16:1(9Z)/22:2(13Z,16Z)); TG(14:1(9Z)/16:1(9Z)/22:4(7Z,10Z,13Z,16Z)); TG(14:1(9Z)/16:1(9Z)/22:5(4Z,7Z,10Z,13Z,16Z)); TG(14:1(9Z)/16:1(9Z)/18:3(9Z,12Z,15Z)); TG(14:1(9Z)/16:1(9Z)/18:4(6Z,9Z,12Z,15Z)); TG(14:1(9Z)/16:1(9Z)/20:4(8Z,11Z,14Z,17Z)); TG(14:1(9Z)/16:1(9Z)/20:5(5Z,8Z,11Z,14Z,17Z)); TG(14:1(9Z)/16:1(9Z)/22:5(7Z,10Z,13Z,16Z,19Z)); TG(14:1(9Z)/16:1(9Z)/22:6(4Z,7Z,10Z,13Z,16Z,19Z)); TG(14:1(9Z)/16:1(9Z)/O-18:0); TG(14:1(9Z)/18:1(11Z)/14:1(9Z)); TG(14:1(9Z)/18:1(11Z)/16:1(9Z)); TG(14:1(9Z)/18:1(11Z)/18:1(11Z)); TG(14:1(9Z)/18:1(11Z)/18:1(9Z)); TG(14:1(9Z)/18:1(11Z)/20:1(11Z)); TG(14:1(9Z)/18:1(11Z)/20:3(5Z,8Z,11Z)); TG(14:1(9Z)/18:1(11Z)/22:1(13Z)); TG(14:1(9Z)/18:1(11Z)/24:1(15Z)); TG(14:1(9Z)/18:1(11Z)/18:2(9Z,12Z)); TG(14:1(9Z)/18:1(11Z)/18:3(6Z,9Z,12Z)); TG(14:1(9Z)/18:1(11Z)/20:2n6); TG(14:1(9Z)/18:1(11Z)/20:3n6); TG(14:1(9Z)/18:1(11Z)/20:4(5Z,8Z,11Z,14Z)); TG(14:1(9Z)/18:1(11Z)/22:2(13Z,16Z)); TG(14:1(9Z)/18:1(11Z)/22:4(7Z,10Z,13Z,16Z)); TG(14:1(9Z)/18:1(11Z)/22:5(4Z,7Z,10Z,13Z,16Z)); TG(14:1(9Z)/18:1(11Z)/18:3(9Z,12Z,15Z)); TG(14:1(9Z)/18:1(11Z)/18:4(6Z,9Z,12Z,15Z)); TG(14:1(9Z)/18:1(11Z)/20:4(8Z,11Z,14Z,17Z)); TG(14:1(9Z)/18:1(11Z)/20:5(5Z,8Z,11Z,14Z,17Z)); TG(14:1(9Z)/18:1(11Z)/22:5(7Z,10Z,13Z,16Z,19Z)); TG(14:1(9Z)/18:1(11Z)/22:6(4Z,7Z,10Z,13Z,16Z,19Z)); TG(14:1(9Z)/18:1(11Z)/O-18:0); TG(14:1(9Z)/18:1(9Z)/14:1(9Z)); TG(14:1(9Z)/18:1(9Z)/16:1(9Z)); TG(14:1(9Z)/18:1(9Z)/18:1(11Z)); TG(14:1(9Z)/18:1(9Z)/18:1(9Z)); TG(14:1(9Z)/18:1(9Z)/20:1(11Z)); TG(14:1(9Z)/18:1(9Z)/20:3(5Z,8Z,11Z)); TG(14:1(9Z)/18:1(9Z)/22:1(13Z)); TG(14:1(9Z)/18:1(9Z)/24:1(15Z)); TG(14:1(9Z)/18:1(9Z)/18:2(9Z,12Z)); TG(14:1(9Z)/18:1(9Z)/18:3(6Z,9Z,12Z)); TG(14:1(9Z)/18:1(9Z)/20:2n6); TG(14:1(9Z)/18:1(9Z)/20:3n6); TG(14:1(9Z)/18:1(9Z)/20:4(5Z,8Z,11Z,14Z)); TG(14:1(9Z)/18:1(9Z)/22:2(13Z,16Z)); TG(14:1(9Z)/18:1(9Z)/22:4(7Z,10Z,13Z,16Z)); TG(14:1(9Z)/18:1(9Z)/22:5(4Z,7Z,10Z,13Z,16Z)); TG(14:1(9Z)/18:1(9Z)/18:3(9Z,12Z,15Z)); TG(14:1(9Z)/18:1(9Z)/18:4(6Z,9Z,12Z,15Z)); TG(14:1(9Z)/18:1(9Z)/20:4(8Z,11Z,14Z,17Z)); TG(14:1(9Z)/18:1(9Z)/20:5(5Z,8Z,11Z,14Z,17Z)); TG(14:1(9Z)/18:1(9Z)/22:5(7Z,10Z,13Z,16Z,19Z)); TG(14:1(9Z)/18:1(9Z)/22:6(4Z,7Z,10Z,13Z,16Z,19Z)); TG(14:1(9Z)/18:1(9Z)/O-18:0); TG(14:1(9Z)/20:1(11Z)/14:1(9Z)); TG(14:1(9Z)/20:1(11Z)/16:1(9Z)); TG(14:1(9Z)/20:1(11Z)/18:1(11Z)); TG(14:1(9Z)/20:1(11Z)/18:1(9Z)); TG(14:1(9Z)/20:1(11Z)/20:1(11Z)); TG(14:1(9Z)/20:1(11Z)/20:3(5Z,8Z,11Z)); TG(14:1(9Z)/20:1(11Z)/22:1(13Z)); TG(14:1(9Z)/20:1(11Z)/24:1(15Z)); TG(14:1(9Z)/20:1(11Z)/18:2(9Z,12Z)); TG(14:1(9Z)/20:1(11Z)/18:3(6Z,9Z,12Z)); TG(14:1(9Z)/20:1(11Z)/20:2n6); TG(14:1(9Z)/20:1(11Z)/20:3n6); TG(14:1(9Z)/20:1(11Z)/20:4(5Z,8Z,11Z,14Z)); TG(14:1(9Z)/20:1(11Z)/22:2(13Z,16Z)); TG(14:1(9Z)/20:1(11Z)/22:4(7Z,10Z,13Z,16Z)); TG(14:1(9Z)/20:1(11Z)/22:5(4Z,7Z,10Z,13Z,16Z)); TG(14:1(9Z)/20:1(11Z)/18:3(9Z,12Z,15Z)); TG(14:1(9Z)/20:1(11Z)/18:4(6Z,9Z,12Z,15Z)); TG(14:1(9Z)/20:1(11Z)/20:4(8Z,11Z,14Z,17Z)); TG(14:1(9Z)/20:1(11Z)/20:5(5Z,8Z,11Z,14Z,17Z)); TG(14:1(9Z)/20:1(11Z)/22:5(7Z,10Z,13Z,16Z,19Z)); TG(14:1(9Z)/20:1(11Z)/22:6(4Z,7Z,10Z,13Z,16Z,19Z)); TG(14:1(9Z)/20:1(11Z)/O-18:0); TG(14:1(9Z)/20:3(5Z,8Z,11Z)/14:1(9Z)); TG(14:1(9Z)/20:3(5Z,8Z,11Z)/16:1(9Z)); TG(14:1(9Z)/20:3(5Z,8Z,11Z)/18:1(11Z)); TG(14:1(9Z)/20:3(5Z,8Z,11Z)/18:1(9Z)); TG(14:1(9Z)/20:3(5Z,8Z,11Z)/20:1(11Z)); TG(14:1(9Z)/20:3(5Z,8Z,11Z)/20:3(5Z,8Z,11Z)); TG(14:1(9Z)/20:3(5Z,8Z,11Z)/22:1(13Z)); TG(14:1(9Z)/20:3(5Z,8Z,11Z)/24:1(15Z)); TG(14:1(9Z)/20:3(5Z,8Z,11Z)/18:2(9Z,12Z)); TG(14:1(9Z)/20:3(5Z,8Z,11Z)/18:3(6Z,9Z,12Z)); TG(14:1(9Z)/20:3(5Z,8Z,11Z)/20:2n6)